Pyrimidine catabolism in Acinetobacter baumannii AB 2007 16 27 01
Subsystem of AGORA2 Acinetobacter baumannii AB 2007 16 27 01, a genome-scale metabolic model of Acinetobacter baumannii AB 2007 16 27 01, version 2.01. It holds 8 reactions and 5 genes.

1. DUTP Diphosphatase, EC 3.6.1.-, 3.6.1.23, 3.6.1.9
   dUTP + H2O -> dUMP + H+ + Diphosphate  (cytosol)
   Genes: B750_RS0106790
   Rhea 10251; KEGG R02100; MetaNetX MNXR97822

2. 5-Nucleotidase (dUMP), EC 3.1.3.5, 3.1.3.89
   dUMP + H2O -> Deoxyuridine + phosphate  (cytosol)
   Genes: B750_RS0104310 or (B750_RS0115755 or B750_RS0118490)
   Rhea 29358; KEGG R02102; MetaNetX MNXR102028

3. 5-Nucleotidase (dCMP), EC 3.1.3.5, 3.1.3.89
   dCMP + H2O -> Deoxycytidine + phosphate  (cytosol)
   Genes: B750_RS0104310
   Rhea 29366; KEGG R01664; MetaNetX MNXR102033

4. 5-Nucleotidase (CMP), EC 3.1.3.5, 3.1.3.91
   CMP + H2O -> Cytidine + phosphate  (cytosol)
   Genes: B750_RS0104310
   Rhea 29370; KEGG R00511; MetaNetX MNXR102034

5. pyrimidine nucleoside phosphorylase cytosine, EC 2.4.2.2
   cytosine + alpha-D-Ribose 1-phosphate <-> Cytidine + phosphate  (cytosol)
   MetaNetX MNXR4547

6. 5-Nucleotidase (dTMP), EC 3.1.3.35, 3.1.3.5, 3.1.3.89
   dTMP + H2O -> phosphate + Thymidine  (cytosol)
   Genes: B750_RS0104310
   Rhea 11083; KEGG R01569; MetaNetX MNXR102035

7. P1,P4-Bis(5-nucleosyl)-tetraphosphate nucleotidohydrolase, EC 3.6.1.17
   H2O + P1,P4-Bis(5-uridyl) tetraphosphate; UppppU <-> 2 H+ + UMP + UTP  (cytosol)
   Genes: B750_RS0103865
   MetaNetX MNXR73713

8. 5-Nucleotidase (UMP), EC 3.1.3.5
   H2O + UMP -> phosphate + Uridine  (cytosol)
   Genes: B750_RS0104310
   Rhea 29362; KEGG R00963; MetaNetX MNXR102032